Organism: Rattus norvegicus
Category: Metabolite Pathway / Metabolic
Propagated by homology from SMP0019780

Reactions among these elements:
1. Dihydroxyacetone phosphate + NADH => Glycerol 3-phosphate + NAD; catalysed by Glycerol-3-phosphate dehydrogenase [NAD(+)], cytoplasmic
2. Docosanoyl-CoA + Glycerol 3-phosphate => Coenzyme A + LysoPA(22:0/0:0); catalysed by Glycerol-3-phosphate acyltransferase (Gpat2)
3. LysoPA(22:0/0:0) + Erucoyl-CoA => Coenzyme A + PA(22:0/22:1(13Z)); catalysed by 1-Acyl-sn-glycerol-3-phosphate acyltransferase
4. PA(22:0/22:1(13Z)) + Water => DG(22:0/22:1(13Z)/0:0) + Phosphate; catalysed by Phosphatidate phosphatase
5. DG(22:0/22:1(13Z)/0:0) + α-Linolenoyl-CoA => TG(22:0/22:1(13Z)/18:3(9Z,12Z,15Z)) + Coenzyme A; catalysed by Diacylglycerol O-acyltransferase

Proteins:
Glycerol-3-phosphate dehydrogenase [NAD(+)], cytoplasmic (Gpd1, Q5I0F4)

Metabolites:
Coenzyme A; DG(22:0/22:1(13Z)/0:0); Dihydroxyacetone phosphate; Docosanoyl-CoA; Erucoyl-CoA; Glycerol 3-phosphate; Hydrogen Ion; LysoPA(22:0/0:0); NAD; NADH; PA(22:0/22:1(13Z)); Phosphate; TG(22:0/22:1(13Z)/18:3(9Z,12Z,15Z)); Water; α-Linolenoyl-CoA

Description:
A triglyceride (TG, triacylglycerol, TAG, or triacylglyceride) is an ester derived from glycerol and three fatty acids. Triglycerides are the main constituents of body fat in humans and other animals, as well as vegetable fat. They are also present in the blood to enable the bidirectional transference of adipose fat and blood glucose from the liver, and are a major component of human skin oils. (Wikipedia) De novo biosynthesis of triglycerides is also known as the phosphatidic acid pathway, and it is mainly associated with the liver and adipose tissue. All membrane-localized enzymes are coloured dark green in the image. First, dihydroxyacetone phosphate (or glycerone phosphate) from glycolysis is used by the cytosolic enzyme glycerol-3-phosphate dehydrogenase [NAD(+)] to synthesize sn-glycerol 3-phosphate. Second, the mitochondrial outer membrane enzyme glycerol-3-phosphate acyltransferase esterifies an acyl-group to the sn-1 position of sn-glycerol 3-phosphate to form 1-acyl-sn-glycerol 3-phosphate (lysophosphatidic acid or LPA). The next three steps are localized to the endoplasmic reticulum membrane. The enzyme 1-acyl-sn-glycerol-3-phosphate acyltransferase converts LPA into phosphatidic acid (1,2-diacyl-sn-glycerol 3-phosphate) by esterifying an acyl-group to the sn-2 position of the glycerol backbone. Next, magnesium-dependent phosphatidate phosphatase catalyzes the conversion of phosphatidic acid into diacylglycerol. Last, the enzyme diacylglycerol O-acyltransferase synthesizes triacylglycerol from diacylglycerol and a fatty acyl-CoA.

References:
PMID 15057822, PMID 22673903

Pathway: De Novo Triacylglycerol Biosynthesis TG(22:0/22:1(13Z)/18:3(9Z,12Z,15Z)) (SMP0169626, PW171295)